EMBL GEMs Clostridium acetobutylicum ATCC 824: Cysteine Metabolism
Organism: Clostridium acetobutylicum ATCC 824
11 reactions and 16 genes.
The model file names no subsystems; reactions are grouped by the subsystem or pathway that their identifiers have in BiGG, VMH, KEGG or MetaCyc, so a group may be only a fragment of its pathway.

1. Alanyl aminopeptidase (cys-gly) (AMPTASECG), EC 3.4.13.18
   Cys-Gly + H2O -> L-Cysteine + Glycine  (cytosol)
   Genes: NP_348851.1

2. Cysteine Desulfhydrase (CYSDS), EC 4.4.1.8
   L-Cysteine + H2O -> Hydrogen sulfide + Ammonium + Pyruvate  (cytosol)
   Genes: NP_347566.1

3. Cysteine synthase (CYSS), EC 2.5.1.65
   O-Acetyl-L-serine + Hydrogen sulfide -> Acetate + L-Cysteine + H+  (cytosol)
   Genes: NP_346747.1 or NP_347567.1 or NP_348852.1

4. Cysteine desulfurase (CYSDSF)
   L-Cysteine -> L-Alanine + Sulfur  (cytosol)
   Genes: NP_348851.1

5. Sulfate adenyltransferase (SADT2), EC 2.7.7.4
   ATP + GTP + H2O + Sulfate -> Adenosine 5'-phosphosulfate + GDP + Phosphate + Diphosphate  (cytosol)
   Genes: NP_349735.1 or (NP_346754.1 and NP_347267.1) or (NP_346754.1 and NP_347909.1)

6. Adenylyl-sulfate kinase (ADSK), EC 2.7.1.25
   Adenosine 5'-phosphosulfate + ATP -> ADP + H+ + 3'-Phosphoadenylyl sulfate  (cytosol)
   Genes: NP_346748.1 or NP_349583.1 or NP_349640.1

7. Phosphoadenylyl-sulfate reductase (thioredoxin) (PAPSR), EC 1.8.4.8
   3'-Phosphoadenylyl sulfate + Reduced thioredoxin -> 2 H+ + Adenosine 3',5'-bisphosphate + Sulfite + Oxidized thioredoxin  (cytosol)
   Genes: NP_347832.1

8. 3',5'-bisphosphate nucleotidase (BPNT), EC 3.1.3.7
   H2O + Adenosine 3',5'-bisphosphate -> AMP + Phosphate  (cytosol)

9. Phosphoadenylyl-sulfate reductase (glutaredoxin) (PAPSR2), EC 1.8.4.8
   Glutaredoxin (reduced) + 3'-Phosphoadenylyl sulfate -> Glutaredoxin (oxidized) + 2 H+ + Adenosine 3',5'-bisphosphate + Sulfite  (cytosol)
   Genes: NP_349381.1

10. Serine O-acetyltransferase (SERAT), EC 2.3.1.30
   Acetyl-CoA + L-Serine <-> O-Acetyl-L-serine + CoA  (cytosol)
   Genes: NP_347324.1

11. O-acetyl-L-serine sulfhydrylase (SLCYSS), EC 2.5.1.47
   O-Acetyl-L-serine + Thiosulfate -> Acetate + S-Sulfo-L-cysteine  (cytosol)
   Genes: NP_348777.1

Genes: NP_346748.1, NP_349583.1, NP_349640.1, NP_348851.1, NP_347566.1, NP_346747.1, NP_347567.1, NP_348852.1, NP_347832.1, NP_349381.1, NP_349735.1, NP_346754.1, NP_347267.1, NP_347909.1, NP_347324.1, NP_348777.1